00310 - Lysine degradation in an organism or community that the file does not name
Subsystem of p-thermo_repair (HaijiaoShi/BIM), a genome-scale metabolic model of an organism or community that the file does not name. It holds 31 reactions and 26 genes.

1. Acetaldehyde:NAD+ oxidoreductase (ALDD2x), EC 1.2.1.3
   Acetaldehyde + Water + NAD+ → Acetate + 2 H+ + NADH  (cytosol)
   Genes: RTMO02613 or RTMO03923 or RTMO02577 or RTMO02625 or RTMO03151 or RTMO00551 or RTMO01884

2. acetyl-CoA:propanoyl-CoA 2-C-acetyltransferase (ACACT10m), EC 2.3.1.9, 2.3.1.16
   2-Methylacetoacetyl-CoA + CoA → Acetyl-CoA + Propanoyl-CoA  (cytosol)
   Genes: RTMO00176 or RTMO02611 or RTMO02305 or RTMO03780 or RTMO01628

3. Acetyl-CoA:acetyl-CoA C-acetyltransferase (ACACT1), EC 2.3.1.9
   2 Acetyl-CoA + H+ ⇌ Acetoacetyl-CoA + CoA  (cytosol)
   Genes: RTMO01628 or RTMO00176

4. (S)-3-Hydroxybutanoyl-CoA:NAD+ oxidoreductase (HACD1), EC 1.1.1.35
   (S)-3-Hydroxybutanoyl-CoA + NAD+ ⇌ Acetoacetyl-CoA + H+ + NADH  (cytosol)
   Genes: RTMO02306

5. butanoyl-CoA:acetyl-CoA C-butanoyltransferase (ACACT2), EC 2.3.1.9, 2.3.1.16
   Acetyl-CoA + Butanoyl-CoA ⇌ 3-Oxohexanoyl-CoA + CoA  (cytosol)
   Genes: RTMO02611 or RTMO00176 or RTMO02305 or RTMO01628 or RTMO03780

6. (S)-hydroxyhexanoyl-CoA:NAD+ oxidoreductase (HACD2), EC 1.1.1.35, 1.1.1.211
   (S)-Hydroxyhexanoyl-CoA + NAD+ ⇌ 3-Oxohexanoyl-CoA + H+ + NADH  (cytosol)
   Genes: RTMO02306

7. D-Alanine:2-oxoglutarate aminotransferase (ALATA_D), EC 2.6.1.21
   2-Oxoglutarate + D-Alanine → D-Glutamate + Pyruvate  (cytosol)
   Genes: RTMO04036 or RTMO01867

8. D-Phenylalanine:2-oxoglutarate aminotransferase (PHEAKGAT), EC 2.6.1.21
   2-Oxoglutarate + D-Phenylalanine ⇌ D-Glutamate + Phenylpyruvate  (cytosol)
   Genes: RTMO04036 or RTMO01867

9. D-Glyceraldehyde:NAD+ oxidoreductase (GLYALDDr), EC 1.2.1.3
   D-Glyceraldehyde + Water + NAD+ ⇌ D-Glycerate + 2 H+ + NADH  (cytosol)
   Genes: RTMO02625 or RTMO02613 or RTMO01884 or RTMO03151 or RTMO00551 or RTMO03923 or RTMO02577

10. 4-Aminobutyraldehyde:NAD+ oxidoreductase (4ABUTD), EC 1.2.1.3
   4-Aminobutanal + Water + NADP+ → 4-Aminobutanoate + 2 H+ + NADPH  (cytosol)
   Genes: RTMO03923 or RTMO02577 or RTMO02613 or RTMO03151 or RTMO02625 or RTMO01884 or RTMO00551

11. 4-aminobutyraldehyde:NAD+ oxidoreductase (ABUTD), EC 1.2.1.19, 1.2.1.3, 1.2.1.-
   4-Aminobutanal + Water + NAD+ → 4-Aminobutanoate + 2 H+ + NADH  (cytosol)
   Genes: RTMO02577 or RTMO03535 or RTMO02613 or RTMO03923 or RTMO01884 or RTMO02625 or RTMO03151 or RTMO01301 or RTMO00551

12. dihydrolipoylprotein:NAD+ oxidoreductase (GCCc), EC 1.8.1.4
   Dihydrolipoylprotein + NAD+ → H+ + Lipoylprotein + NADH  (cytosol)
   Genes: RTMO00135 or RTMO01152 or RTMO00827

13. (S)-Methylmalonate semialdehyde:NAD+ oxidoreductase (ALDH), EC 1.2.1.3
   Water + (S)-Methylmalonate semialdehyde + NAD+ → H+ + Methylmalonate + NADH  (cytosol)
   Genes: RTMO03151 or RTMO00551 or RTMO03923 or RTMO02577 or RTMO02625 or RTMO02613 or RTMO01884

14. (S)-3-Hydroxydodecanoyl-CoA hydro-lyase (ECOAH5), EC 4.2.1.17, 4.2.1.74
   (S)-3-Hydroxydodecanoyl-CoA ⇌ Water + 2-trans-Dodecenoyl-CoA  (cytosol)
   Genes: RTMO02614 or RTMO02615 or RTMO02306 or RTMO01440

15. (2S,3S)-3-Hydroxy-2-methylbutanoyl-CoA hydro-liase (ECOAH9ir), EC 4.2.1.17
   (2S,3S)-3-Hydroxy-2-methylbutanoyl-CoA → 2-Methylbut-2-enoyl-CoA + Water  (cytosol)
   Genes: RTMO02614 or RTMO02615 or RTMO02306 or RTMO01440

16. (S)-3-Hydroxyhexadecanoyl-CoA:NAD+ oxidoreductase (HACD7), EC 1.1.1.35, 1.1.1.211
   (S)-3-Hydroxyhexadecanoyl-CoA + NAD+ ⇌ 3-Oxopalmitoyl-CoA + H+ + NADH  (cytosol)
   Genes: RTMO02306

17. (S)-3-Hydroxyhexadecanoyl-CoA hydro-lyase (ECOAH7), EC 4.2.1.17, 4.2.1.74
   (S)-3-Hydroxyhexadecanoyl-CoA ⇌ Water + trans-Hexadec-2-enoyl-CoA  (cytosol)
   Genes: RTMO01440 or RTMO02306 or RTMO02614 or RTMO02615

18. (S)-3-Hydroxytetradecanoyl-CoA:NAD+ oxidoreductase (HACD6), EC 1.1.1.35, 1.1.1.211
   (S)-3-Hydroxytetradecanoyl-CoA + NAD+ ⇌ 3-Oxotetradecanoyl-CoA + H+ + NADH  (cytosol)
   Genes: RTMO02306

19. (S)-3-Hydroxytetradecanoyl-CoA hydro-lyase (ECOAH6), EC 4.2.1.17, 4.2.1.74
   (S)-3-Hydroxytetradecanoyl-CoA ⇌ Water + trans-Tetradec-2-enoyl-CoA  (cytosol)
   Genes: RTMO02614 or RTMO01440 or RTMO02306 or RTMO02615

20. (S)-3-hydroxydodecanoyl-CoA:NAD+ oxidoreductase (HACD5), EC 1.1.1.35, 1.1.1.211
   (S)-3-Hydroxydodecanoyl-CoA + NAD+ ⇌ 3-Oxododecanoyl-CoA + H+ + NADH  (cytosol)
   Genes: RTMO02306

21. (S)-hydroxydecanoyl-CoA:NAD+ oxidoreductase (HACD4), EC 1.1.1.35, 1.1.1.211
   (S)-Hydroxydecanoyl-CoA + NAD+ ⇌ 3-Oxodecanoyl-CoA + H+ + NADH  (cytosol)
   Genes: RTMO02306

22. (S)-Hydroxydecanoyl-CoA hydro-lyase (ECOAH4), EC 4.2.1.17, 4.2.1.74
   (S)-Hydroxydecanoyl-CoA + 3 H+ ⇌ trans-Dec-2-enoyl-CoA + Water  (cytosol)
   Genes: RTMO02306 or RTMO01440 or RTMO02614 or RTMO02615

23. (S)-hydroxyoctanoyl-CoA:NAD+ oxidoreductase (HACD3), EC 1.1.1.35, 1.1.1.211
   (S)-Hydroxyoctanoyl-CoA + NAD+ ⇌ 3-Oxooctanoyl-CoA + H+ + NADH  (cytosol)
   Genes: RTMO02306

24. (S)-Hydroxyoctanoyl-CoA hydro-lyase (ECOAH3), EC 4.2.1.17, 4.2.1.74
   (S)-Hydroxyoctanoyl-CoA ⇌ Water + trans-Oct-2-enoyl-CoA  (cytosol)
   Genes: RTMO02614 or RTMO02306 or RTMO02615 or RTMO01440

25. (S)-Hydroxyhexanoyl-CoA hydro-lyase (ECOAH2), EC 4.2.1.17, 4.2.1.74
   (S)-Hydroxyhexanoyl-CoA ⇌ Water + trans-Hex-2-enoyl-CoA  (cytosol)
   Genes: RTMO01440 or RTMO02614 or RTMO02306 or RTMO02615

26. (S)-3-hydroxybutanoyl-CoA hydro-lyase (ECOAH1), EC 4.2.1.17
   (S)-3-Hydroxybutanoyl-CoA ⇌ Crotonoyl-CoA + Water  (cytosol)
   Genes: RTMO05997
   Note: NAME: (S)-3-hydroxybutanoyl-CoA hydro-lyase

27. enoyl-CoA hydratase (HBCOAH), EC 4.2.1.17
   Crotonoyl-CoA + Water + 3 H+ → 3-Hydroxybutanoyl-CoA  (cytosol)
   Genes: RTMO02614 or RTMO01440 or RTMO02615 or RTMO02306

28. oxoglutarate dehydrogenase (succinyl-transferring) (AKGDEHY), EC 1.2.4.2
   2-Oxoglutarate + H+ + Thiamine diphosphate → 3-Carboxy-1-hydroxypropyl-ThPP + CO2  (cytosol)
   Genes: RTMO00874

29. oxoglutarate dehydrogenase (succinyl-transferring) (HC01435R), EC 1.2.4.2
   3-Carboxy-1-hydroxypropyl-ThPP + H+ + Enzyme N6-(lipoyl)lysine ⇌ S-Succinyldihydrolipoamide-E + Thiamine diphosphate  (cytosol)
   Genes: RTMO00874

30. succinyl-CoA:enzyme N6-(dihydrolipoyl)lysine S-succinyltransferase (SCENLAT), EC 2.3.1.61
   CoA + S-Succinyldihydrolipoamide-E ⇌ Dihydrolipoamide-E + H+ + Succinyl-CoA  (cytosol)
   Genes: RTMO00873

31. enzyme N6-(dihydrolipoyl)lysine:NAD+ oxidoreductase (EN6LYOR), EC 1.8.1.4
   Dihydrolipoamide-E + NAD+ ⇌ H+ + Enzyme N6-(lipoyl)lysine + NADH  (cytosol)
   Genes: RTMO00135 or RTMO00827 or RTMO01152

Genes: RTMO01628, RTMO00176, RTMO00874, RTMO02613, RTMO03923, RTMO02577, RTMO02625, RTMO03151, RTMO00551, RTMO01884, RTMO02611, RTMO02305, RTMO03780, RTMO04036, RTMO01867, RTMO02306, RTMO03535, RTMO01301, RTMO00873, RTMO00135, RTMO01152, RTMO00827, RTMO02614, RTMO02615, RTMO01440, RTMO05997